One subsystem of Cecum.out.p_ctg.gfa.seq.fa.len.linear.fa.bin.762 (ParkinsonLab/ChickenGIT_modeling), a genome-scale metabolic model of an organism or community that the file does not name: 7 reactions and 4 genes.

1. ATP:L-aspartate 4-phosphotransferase, EC 2.7.2.4
   ATP + L-Aspartate ⇌ ADP + 4-Phospho-L-aspartate  (cytosol)
   Genes: sequence_2_980513_981700

2. L-Aspartate-4-semialdehyde:NADP+ oxidoreductase (phosphorylating), EC 1.2.1.11
   Phosphate + NADP + L-Aspartate4-semialdehyde ⇌ H+ + NADPH + 4-Phospho-L-aspartate  (cytosol)
   Genes: sequence_2_1149860_1150837

3. L-Aspartate-4-semialdehyde hydro-lyase (adding pyruvate and cyclizing), EC 4.3.3.7, 4.2.1.52
   Pyruvate + L-Aspartate4-semialdehyde → H2O + H+ + (2S,4S)-4-Hydroxy-2,3,4,5-tetrahydrodipicolinate  (cytosol)
   Genes: sequence_1_687227_686358

4. 2,3,4,5-Tetrahydrodipicolinate:NAD+ oxidoreductase, EC 1.17.1.8, 1.3.1.26
   H+ + NADH + (2S,4S)-4-Hydroxy-2,3,4,5-tetrahydrodipicolinate → H2O + NAD + tetrahydrodipicolinate  (cytosol)

5. 2,3,4,5-Tetrahydrodipicolinate:NADP+ oxidoreductase, EC 1.17.1.8, 1.3.1.26
   H+ + NADPH + (2S,4S)-4-Hydroxy-2,3,4,5-tetrahydrodipicolinate → H2O + NADP + tetrahydrodipicolinate  (cytosol)

6. LL-2,6-Diaminoheptanedioate 2-epimerase, EC 5.1.1.7
   LL-2,6-Diaminopimelate ⇌ meso-2,6-Diaminopimelate  (cytosol)
   Genes: sequence_2_123840_124631

7. meso-2,6-diaminoheptanedioate carboxy-lyase (L-lysine-forming), EC 4.1.1.20
   H+ + meso-2,6-Diaminopimelate → CO2 + L-Lysine  (cytosol)

Genes: sequence_2_980513_981700, sequence_2_1149860_1150837, sequence_1_687227_686358, sequence_2_123840_124631

Subsystem: L-lysine biosynthesis II